Cardiolipin Biosynthesis CL(11:0/20:0/i-20:0/i-22:0) (SMP0185535)

Organism: Homo sapiens
Category: Metabolite Pathway / Metabolic

Summary
Cardiolipin (CL) is an important component of the inner mitochondrial membrane where it constitutes about 20% of the total lipid composition. It is essential for the optimal function of numerous enzymes that are involved in mitochondrial energy metabolism (Wikipedia). Cardiolipin biosynthesis occurs mainly in the mitochondria, but there also exists an alternative synthesis route for CDP-diacylglycerol that takes place in the endoplasmic reticulum. This second route may supplement this pathway. All membrane-localized enzymes are coloured dark green in the image. First, dihydroxyacetone phosphate (or glycerone phosphate) from glycolysis is used by the cytosolic enzyme glycerol-3-phosphate dehydrogenase [NAD(+)] to synthesize sn-glycerol 3-phosphate. Second, the mitochondrial outer membrane enzyme glycerol-3-phosphate acyltransferase esterifies an acyl-group to the sn-1 position of sn-glycerol 3-phosphate to form 1-acyl-sn-glycerol 3-phosphate (lysophosphatidic acid or LPA). Third, the enzyme 1-acyl-sn-glycerol-3-phosphate acyltransferase converts LPA into phosphatidic acid (PA or 1,2-diacyl-sn-glycerol 3-phosphate) by esterifying an acyl-group to the sn-2 position of the glycerol backbone. PA is then transferred to the inner mitochondrial membrane to continue cardiolipin synthesis. Fourth, magnesium-dependent phosphatidate cytidylyltransferase catalyzes the conversion of PA into CDP-diacylglycerol. Fifth, CDP-diacylglycerol--glycerol-3-phosphate 3-phosphatidyltransferase synthesizes phosphatidylglycerophosphate (PGP). Sixth, phosphatidylglycerophosphatase and protein-tyrosine phosphatase dephosphorylates PGP to form phosphatidylglycerol (PG). Last, cardiolipin synthase catalyzes the synthesis of cardiolipin by transferring a phosphatidyl group from a second CDP-diacylglycerol to PG. It requires a divalent metal cation cofactor.

Proteins
Glycerol-3-phosphate dehydrogenase [NAD(+)], cytoplasmic (GPD1, P21695); 1-Acyl-sn-glycerol-3-phosphate acyltransferase epsilon (AGPAT5, Q9NUQ2); Phosphatidate cytidylyltransferase 2 (CDS2, O95674); CDP-diacylglycerol--glycerol-3-phosphate 3-phosphatidyltransferase, mitochondrial (PGS1, Q32NB8); Phosphatidylglycerophosphatase and protein-tyrosine phosphatase 1 (PTPMT1, Q8WUK0); Cardiolipin synthase (CRLS1, Q9UJA2); Glycerol-3-phosphate acyltransferase

Genes in the diagram
GPAM

Metabolites
CDP-DG(i-20:0/i-22:0); Coenzyme A; Cytidine monophosphate; Cytidine triphosphate; Dihydroxyacetone phosphate; Eicosanoyl-CoA; Glycerol 3-phosphate; Hydrogen Ion; NAD; NADH; PG(16:0/16:0); Phosphate; Pyrophosphate; Undecanoyl-CoA; Water

Reactions among these elements
1. Dihydroxyacetone phosphate + NADH => Glycerol 3-phosphate + NAD; enzyme: Glycerol-3-phosphate dehydrogenase [NAD(+)], cytoplasmic (GPD1)

References
PMID 16678169, PMID 21173190, PMID 22409430, PMID 18238778, PMID 16460752, PMID 24549054, PMID 7772607, PMID 14702039, PMID 17974005